One subsystem of AGORA2 Escherichia coli 2850750, a genome-scale metabolic model of Escherichia coli 2850750, version 2.01: 29 reactions and 38 genes.

1. homoserine O-succinyltransferase, EC 2.3.1.46
   L-homoserine + Succinyl-CoA -> CoA + O-Succinyl-L-homoserine  (cytosol)
   Genes: 1116019.3.4627.peg

2. O-succinylhomoserine lyase reversible, EC 4.2.99.9
   L-cysteine + O-Succinyl-L-homoserine <-> L-cystathionine + H+ + Succinate  (cytosol)
   Genes: WP_001714603.1 or EC2850750_RS23390

3. cystathionine b-lyase, EC 4.4.1.8
   L-cystathionine + H2O -> L-homocysteine + Ammonium + Pyruvate  (cytosol)
   Genes: 1116019.3.3617_18.peg

4. Cystathionine Beta-Synthase, EC 4.2.1.22
   L-homocysteine + L-serine -> L-cystathionine + H2O  (cytosol)
   Genes: 1116019.3.2850_5.peg or 1116019.3.2856_7.peg

5. Methionine Synthase, EC 2.1.1.13
   5-Methyltetrahydrofolate + L-homocysteine -> H+ + L-methionine + 5,6,7,8-Tetrahydrofolate  (cytosol)
   Genes: 1116019.3.4633.peg

6. Methionine Adenosyltransferase, EC 2.5.1.6
   ATP + H2O + L-methionine -> S-Adenosyl-L-methionine + phosphate + Diphosphate  (cytosol)
   Genes: EC2850750_RS17645 or EC2850750_RS27725

7. Methyltransferase, EC 2.1.1.-
   5 Methyltetrahydropteroyltri L glutamate + S-Adenosyl-L-homocysteine + H+ <-> S-Adenosyl-L-methionine + Tetrahydropteroyltri L glutamate  (cytosol)
   Genes: EC2850750_RS22765

8. S-adenosyl-L-methionine:(S)-coclaurine-N-methyltransferase
   S-Adenosyl-L-methionine + (S)-Coclaurine <-> S-Adenosyl-L-homocysteine + H+ + (S)-N-Methylcoclaurine  (cytosol)
   Genes: WP_001286566.1 or EC2850750_RS10075

9. S-adenosylhomocysteine nucleosidase reversible, EC 3.2.2.9
   S-Adenosyl-L-homocysteine + H2O <-> Adenine + S-Ribosyl-L-homocysteine  (cytosol)
   Genes: EC2850750_RS01875 and EC2850750_RS01875

10. S-ribosylhomocysteine cleavage enzyme, EC 4.4.1.21
   S-Ribosyl-L-homocysteine -> 4,5-dihydroxy-2,3-pentanedione + L-homocysteine  (cytosol)
   Genes: EC2850750_RS16140 or WP_001130211.1

11. 5 methyltetrahydropteroyltriglutamate homocysteine S methyltransferase, EC 2.1.1.14
   5 Methyltetrahydropteroyltri L glutamate + L-homocysteine -> L-methionine + Tetrahydropteroyltri L glutamate  (cytosol)
   Genes: 1116019.3.4447_18.peg

12. methionine g lyase, EC 4.4.1.11
   H2O + L-methionine -> 2-Oxobutanoate + Methanethiol + Ammonium  (cytosol)
   Genes: EC2850750_RS12525

13. O-succinylhomoserine lyase (elimination), reversible, EC 4.2.99.9
   H2O + O-Succinyl-L-homoserine <-> 2-Oxobutanoate + H+ + Ammonium + Succinate  (cytosol)
   Genes: EC2850750_RS23390 or WP_001714603.1

14. L-methionine methanethiol-lyase
   L-methionine <-> 2-Aminobut-2-enoate + Methanethiol  (cytosol)
   Genes: EC2850750_RS12525

15. L-methionine-S-oxide reductase, reversible, EC 1.8.4.13, 1.8.4.14
   L-Methionine Sulfoxide + Reduced thioredoxin <-> H2O + L-methionine + Oxidized thioredoxin  (cytosol)
   Genes: EC2850750_RS24955

16. cysteine synthase (Thiosulfate), EC 2.5.1.47
   O-Acetyl-L-serine + Reduced thioredoxin + thiosulfate(2-) <-> Acetate + L-cysteine + H+ + Sulfite + Oxidized thioredoxin  (cytosol)
   Genes: EC2850750_RS14630

17. Cysteine Desulfhydrase, EC 4.4.1.1
   L-cysteine + H2O -> Hydrogen sulfide + Ammonium + Pyruvate  (cytosol)
   Genes: EC2850750_RS18475

18. cysteine synthase, EC 2.5.1.47
   O-Acetyl-L-serine + Hydrogen sulfide -> Acetate + L-cysteine + H+  (cytosol)
   Genes: 1116019.3.2850_5.peg or 1116019.3.2856_7.peg

19. Cysteine Transaminase, EC 2.6.1.1, 2.6.1.3
   2-Oxoglutarate + L-cysteine <-> L-glutamate + 3-mercaptopyruvate  (cytosol)
   Genes: WP_000612036.1

20. 2-keto-4-methylthiobutyrate transamination, EC 2.6.1.5, 2.6.1.57
   2-keto-4-methylthiobutyrate + L-glutamate -> 2-Oxoglutarate + L-methionine  (cytosol)
   Genes: EC2850750_RS04330

21. 3-Mercaptopyruvate:Cyanide Sulfurtransferase, EC 2.8.1.2
   3-mercaptopyruvate + Sulfite -> Pyruvate + thiosulfate(2-)  (cytosol)
   Genes: EC2850750_RS05200 or WP_001654134.1

22. 3-sulfolactate bisulfite-lyase
   3-Sulfolactate <-> H+ + Pyruvate + Sulfite  (cytosol)
   Genes: EC2850750_RS10890 or WP_001237796.1

23. 3-Mercaptolactate:NAD+ Oxidoreductase, EC 1.1.1.27
   3-Mercaptolactate + NAD+ <-> H+ + 3-mercaptopyruvate + NADH  (cytosol)
   Genes: EC2850750_RS21590

24. 3-Mercaptopyruvate Sulfurtransferase, EC 2.8.1.2
   hydrogen cyanide + 3-mercaptopyruvate -> H+ + Pyruvate + thiocyanate  (cytosol)
   Genes: WP_001654134.1 or EC2850750_RS05200

25. O-Acetyl-L-homoserine succinate-lyase (adding cysteine), EC 2.5.1.48
   O-Acetyl-L-homoserine + L-cysteine -> Acetate + L-cystathionine + H+  (cytosol)
   Genes: 1116019.3.4565.peg

26. S-adenosyl-L-methionine:S-adenosyl-L-methionine 3-amino-3-carboxypropyltransferase
   3 S-Adenosyl-L-methionine <-> 3 5-Methylthioadenosine + 4 H+ + Nicotianamine  (cytosol)
   Genes: EC2850750_RS14630

27. RE3009C
   Phosphoadenosine phosphosulfate + Reduced thioredoxin -> 2 H+ + adenosine 3,5-bismonophosphate(4-) + Sulfite + Oxidized thioredoxin  (cytosol)
   Genes: (EC2850750_RS16555 and unknown gene) or (WP_000213028.1 or WP_000526492.1)

28. Serine acetyltransferase (EC 2.3.1.30)
   Acetyl-CoA + L-serine -> O-Acetyl-L-serine + CoA  (cytosol)
   Genes: 1116019.3.4228_1.peg or 1116019.3.554_4.peg

29. L-Serine Ammonia-Lyase Ec:4.3.1.17
   L-serine -> Ammonium + Pyruvate  (cytosol)
   Genes: WP_000624298.1 or ((EC2850750_RS19145 or EC2850750_RS11755 or EC2850750_RS27865 or EC2850750_RS16735) and (EC2850750_RS19145 or EC2850750_RS11755 or EC2850750_RS27865 or EC2850750_RS16735))

Genes: EC2850750_RS22765, EC2850750_RS01875, WP_001286566.1, EC2850750_RS10075, EC2850750_RS14630, EC2850750_RS18475, 1116019.3.2850_5.peg, 1116019.3.2856_7.peg, WP_000612036.1, 1116019.3.3617_18.peg, EC2850750_RS05200, WP_001654134.1, 1116019.3.4627.peg, EC2850750_RS21590, EC2850750_RS17645, EC2850750_RS27725, 1116019.3.4565.peg, EC2850750_RS12525, 1116019.3.4633.peg, EC2850750_RS24955, 1116019.3.4447_18.peg, EC2850750_RS16555, WP_000213028.1, WP_000526492.1, EC2850750_RS16140, WP_001130211.1, 1116019.3.4228_1.peg, 1116019.3.554_4.peg, WP_001714603.1, EC2850750_RS23390, EC2850750_RS10890, WP_001237796.1, EC2850750_RS04330, WP_000624298.1, EC2850750_RS19145, EC2850750_RS11755, EC2850750_RS27865, EC2850750_RS16735

Subsystem: Methionine and cysteine metabolism